Mada106 (Talon-Jost/SynCom): mevalonate pathway III (archaea)
Organism: an organism or community that the file does not name
4 reactions and 7 genes.

1. Acetyl-CoA:acetyl-CoA C-acetyltransferase, EC 2.3.1.16, 2.3.1.9
   2 Acetyl-CoA ⇌ CoA + Acetoacetyl-CoA  (cytosol)
   Genes: gnl_DSMZ_unitig_0_quiver_consensus_106268_105099 or gnl_DSMZ_unitig_0_quiver_consensus_1413812_1412655 or gnl_DSMZ_unitig_0_quiver_consensus_1456255_1457439 or gnl_DSMZ_unitig_0_quiver_consensus_39862_41064 or gnl_DSMZ_unitig_0_quiver_consensus_507328_508515
   KEGG R00238; MetaNetX MNXR95194

2. Isopentenyl-diphosphate delta3-delta2-isomerase, EC 5.3.3.2
   Isopentenyldiphosphate ⇌ DMAPP  (cytosol)
   KEGG R01123; MetaNetX MNXR100796

3. butanoyl-CoA:acetyl-CoA C-butanoyltransferase, EC 2.3.1.9, 2.3.1.16
   Acetyl-CoA + Butyryl-CoA ⇌ CoA + 3-Oxohexanoyl-CoA  (cytosol)
   Genes: gnl_DSMZ_unitig_0_quiver_consensus_1456255_1457514 or gnl_DSMZ_unitig_0_quiver_consensus_2229361_2230407
   KEGG R01177; MetaNetX MNXR95196

4. Isopentenyl phosphate isomerase, EC 5.3.3.2
   Isopentenyl phosphate ⇌ DMAP  (cytosol)

Genes: gnl_DSMZ_unitig_0_quiver_consensus_106268_105099, gnl_DSMZ_unitig_0_quiver_consensus_1413812_1412655, gnl_DSMZ_unitig_0_quiver_consensus_1456255_1457439, gnl_DSMZ_unitig_0_quiver_consensus_39862_41064, gnl_DSMZ_unitig_0_quiver_consensus_507328_508515, gnl_DSMZ_unitig_0_quiver_consensus_1456255_1457514, gnl_DSMZ_unitig_0_quiver_consensus_2229361_2230407